Organism: Saccharomyces cerevisiae
Category: Metabolite Pathway / Metabolic

Description:
The biosynthesis of cardiolipin (CL) begins in the endoplasmic reticulum. Glycerone phosphate interacts with an NADPH resulting in the release of NADP and glycerol 3-phosphate. Glycerol 3-phosphate reacts with glycerol-3-phosphate O-acyltransferase resulting in the release of 1-acyl-sn-glycerol 3-phosphate (lysophosphatidic acid or LysoPA). The resulting compound reacts with an acyl-CoA via lysophosphatidate acyltransferase, resulting in the release of a phosphatidic acid (PA or 1,2-diacyl-sn-glycerol 3-phosphate). Phosphatidic acid is transported to the mitochondrial outer membrane. Once in, it gets transported into the mitochondrial inner membrane. The phosphatidic acid reacts with cytidine triphosphate through a phosphatidate cytidyltransferase resulting in the release of a CDP-diacylglycerol (CDP-DG). The resulting compound reacts with a glycerol 3-phosphate through a CDP-diacylglycerol-glycerol-3-phosphate 3-phosphatidyltransferase resulting in the release of cytidine monophosphate and phosphatidylglycerophosphate (PGP). PGP reacts with phosphatidylglycerophosphatase GEP4 resulting in the release of phosphatidylglycerol (PG). PG reacts with a CDP-DG through a cardiolipin synthase resulting in the release of CL and cytidine monophosphate. Cardiolipin remodelling begins with the removal of an acyl chain to form 1-monolysocardiolipin (1-MLCL) via the lipase Cld1p. This is followed by the enzyme Taz1p transferring an acyl chain from a phospholipid (e.g. phosphatidylcholine) to reform cardiolipin.

Reactions and transport:
1. Hydrogen Ion + Glycerone phosphate + NADPH => NADP + Glycerol 3-phosphate
2. (2E)-Hexadecenoyl-CoA + Glycerol 3-phosphate => Coenzyme A + 1-palmitoylglycerol 3-phosphate; catalyst: Glycerol-3-phosphate O-acyltransferase (GPT2, SCT1)
3. Palmityl-CoA + 1-palmitoylglycerol 3-phosphate => Coenzyme A + PA(10:0/12:0); catalyst: oleoyl-CoA: lysophosphatidate acyltransferase (LOA1, ALE1, TGL4, SLC1, TGL5)
4. Transport: PA(10:0/12:0) [Endoplasmic Reticulum] => PA(10:0/12:0) [Mitochondrial Outer Membrane]; transporter: ERMES COMPLEX (MMM1, MDM12, MDM10, MDM34)
5. Transport: PA(10:0/12:0) [Mitochondrial Outer Membrane] => PA(10:0/12:0) [Inner Membrane]; transporter: Ups1/Mdm35p heterodimer (UPS1, MDM35)
6. PA(10:0/12:0) + Cytidine triphosphate + Hydrogen Ion => CDP-DG(10:0/12:0) + Pyrophosphate; catalyst: Phosphatidate cytidylyltransferase (CDS1, TAM41); EC 2.7.7.41
7. CDP-DG(10:0/12:0) + Glycerol 3-phosphate => Cytidine monophosphate + PGP(16:0/16:0) + Hydrogen Ion; catalyst: CDP-diacylglycerol--glycerol-3-phosphate 3-phosphatidyltransferase (PGS1); EC 2.7.8.5
8. Water + PGP(16:0/16:0) => PG(16:0/16:0) + Phosphate; catalyst: Phosphatidylglycerophosphatase GEP4, mitochondrial (GEP4); EC 3.1.3.27
9. PG(16:0/16:0) + CDP-DG(20:1(13Z)/20:1(13Z)) => Cytidine monophosphate + Hydrogen Ion + CL(10:0/12:0/20:1(13Z)/20:1(13Z)); catalyst: Cardiolipin synthase (CMP-forming) (CRD1); EC 2.7.8.41
10. CL(10:0/12:0/20:1(13Z)/20:1(13Z)) => CL(10:0/12:0/20:1(13Z)/20:1(13Z)) (the change is not specified)
11. CL(10:0/12:0/20:1(13Z)/20:1(13Z)) => 1-MLCL(0:0/10:0/12:0/20:1(13Z)); catalyst: lipase Cldp1 (CENPK1137D_3078)
12. 1-MLCL(0:0/10:0/12:0/20:1(13Z)) => 2-MLCL(16:0/16:0/16:0/0:0)
13. 2-MLCL(16:0/16:0/16:0/0:0) => 2-MLCL(16:0/16:0/16:0/0:0) (the change is not specified)
14. 2-MLCL(16:0/16:0/16:0/0:0) => CL(10:0/12:0/20:1(13Z)/20:1(13Z)); catalyst: transacylase Taz1p (CENPK1137D_1833)

Proteins:
Glycerol-3-phosphate O-acyltransferase 2 (GPT2, P36148); Glycerol-3-phosphate O-acyltransferase 1 (SCT1, P32784); acyl-CoA:lyso-phospholipid acyltransferase (ALE1, Q08548); Probable 1-acyl-sn-glycerol-3-phosphate acyltransferase (SLC1, P33333); Lipase 4 (TGL4, P36165); Lysophosphatidic acid:oleoyl-CoA acyltransferase 1 (LOA1, Q06508); Lipase 5 (TGL5, Q12043); CDP-diacylglycerol--glycerol-3-phosphate 3-phosphatidyltransferase (PGS1, P25578); Phosphatidate cytidylyltransferase, mitochondrial (TAM41, P53230); Phosphatidylglycerophosphatase GEP4, mitochondrial (GEP4, P38812); Protein UPS1, mitochondrial (UPS1, Q05776); Mitochondrial distribution and morphology protein 34 (MDM34, P53083); Phosphatidate cytidylyltransferase (CDS1, P38221); Mitochondrial distribution and morphology protein 35 (MDM35, O60200); Maintenance of mitochondrial morphology protein 1 (MMM1, P41800); Mitochondrial distribution and morphology protein 10 (MDM10, P18409); Mitochondrial distribution and morphology protein 12 (MDM12, Q92328); Cardiolipin synthase (CMP-forming) (CRD1, Q07560); lipase Cldp1 (CENPK1137D_3078, N1P9W4); transacylase Taz1p (CENPK1137D_1833, N1NWI7)

Metabolites:
(2E)-Hexadecenoyl-CoA; 1-MLCL(0:0/10:0/12:0/20:1(13Z)); 1-palmitoylglycerol 3-phosphate; 2-MLCL(16:0/16:0/16:0/0:0); CDP-DG(10:0/12:0); CDP-DG(20:1(13Z)/20:1(13Z)); CL(10:0/12:0/20:1(13Z)/20:1(13Z)); Coenzyme A; Cytidine monophosphate; Cytidine triphosphate; Glycerol 3-phosphate; Glycerone phosphate; Hydrogen Ion; NADP; NADPH; PA(10:0/12:0); PG(16:0/16:0); PGP(16:0/16:0); Palmityl-CoA; Phosphate; Pyrophosphate; Water

References:
PMID 8196651, PMID 7961476, PMID 15210723, PMID 7476212, PMID 8789261, PMID 9169874, PMID 11544256, PMID 8196765, PMID 24374639, PMID 7608137, PMID 1332308, PMID 8972579, PMID 8203164

Pathway: Cardiolipin Biosynthesis CL(10:0/12:0/20:1(13Z)/20:1(13Z)) (SMP0003130, PW003928)